One subsystem of 1501391.3 (emmamglass/ProbioticsAndWomensHealth), a genome-scale metabolic model of Alistipes inops: 6 reactions and 5 genes.
The model file names no subsystems; reactions are grouped by the subsystem or pathway that their identifiers have in BiGG, VMH, KEGG or MetaCyc, so a group may be only a fragment of its pathway.
Identifiers like lbj:LBJ_1648 are KEGG genes, often of other species, which seem to stand in for this genome's matching genes.

1. Butanoyl-CoA:oxygen 2-oxidoreductase, EC 1.3.3.6, 1.3.8.1, 1.3.99.-
   Butyryl-CoA + FAD <=> Crotonyl-CoA + FADH2  (cytosol)
   Genes: lbj:LBJ_1648 or ctc:CTC_01387

2. Lauroyl-CoA:(acceptor) 2,3-oxidoreductase, EC 1.3.3.6, 1.3.99.-, 1.3.99.13
   (2E)-Dodecenoyl-CoA + FADH2 => Lauroyl-CoA + FAD  (cytosol)
   Genes: lbj:LBJ_1648

3. Octanoyl-CoA:oxygen 2-oxidoreductase, EC 1.3.3.6, 1.3.99.-, 1.3.99.13
   (2E)-Octenoyl-CoA + FADH2 => Octanoyl-CoA + FAD  (cytosol)
   Genes: lbj:LBJ_1648

4. Decanoyl-CoA:(acceptor) 2,3-oxidoreductase, EC 1.3.3.6, 1.3.99.-, 1.3.99.13
   (2E)-Decenoyl-CoA + FADH2 => Decanoyl-CoA + FAD  (cytosol)
   Genes: lbj:LBJ_1648

5. primary_alcohol:NAD+ oxidoreductase, EC 1.1.1.1, 1.1.1.71
   1-Alcohol + NAD <=> NADH + H+ + RCHO  (cytosol)
   Genes: mmp:MMP0802 or bfr:BF1290

6. Aldehyde:NAD+ oxidoreductase, EC 1.2.1.3, 1.2.1.5
   RCHO + H2O + NAD <=> Fatty acid + NADH + 2 H+  (cytosol)
   Genes: dhd:Dhaf_2181

Subsystem: Fatty Acid Degradation